Glutathione metabolism in Yarrowia lipolytica CLIB122
Subsystem of iYali4_corr (SysBioChalmers/Yarrowia_Multifactor), a genome-scale metabolic model of Yarrowia lipolytica CLIB122. It holds 9 reactions and 10 genes.

1. g-glutamyltransferase
   L-alanine[cy] + glutathione[cy] => L-cysteinylglycine[cy] + L-gamma-glutamyl-L-alanine[cy]
   Genes: YALI0C11363g

2. glutathione gamma-glutamylaminopeptidase
   H2O[cy] + glutathione[cy] <=> L-glutamate[cy] + L-cysteinylglycine[cy]
   Genes: YALI0C11363g or YALI0C20669g

3. gamma-glutamylcysteine synthetase
   L-glutamate[cy] + ATP[cy] + L-cysteine[cy] => H+_p+1[cy] + phosphate[cy] + ADP[cy] + L-gamma-glutamyl-L-cysteine[cy]
   Genes: YALI0E30129g

4. glutathione oxidoreductase
   H+_p+1[cy] + NADPH[cy] + glutathione disulfide[cy] => NADP(+)[cy] + 2 glutathione[cy]
   Genes: (YALI0B13398g) or (YALI0C05467g and YALI0E18029g)

5. glutathione peridoxase
   hydrogen peroxide[cy] + 2 glutathione[cy] <=> 2 H2O[cy] + glutathione disulfide[cy]
   Genes: YALI0C05467g or YALI0E02310g

6. 5-oxo-L-proline amidohydrolase (ATP-hydrolysing)
   2 H2O[cy] + ATP[cy] + 5-oxoproline[cy] => phosphate[cy] + L-glutamate[cy] + ADP[cy]
   Genes: YALI0E02398g

7. glutathione synthetase
   ATP[cy] + L-glycine[cy] + L-gamma-glutamyl-L-cysteine[cy] => H+_p+1[cy] + phosphate[cy] + ADP[cy] + glutathione[cy]
   Genes: YALI0C17831g

8. glutathione oxidoreductase
   H+_p+1[mi] + NADPH[mi] + glutathione disulfide[mi] => NADP(+)[mi] + 2 glutathione[mi]
   Genes: YALI0E18029g and YALI0F21219g

9. glutathione peroxidase, mitochondria
   hydrogen peroxide[mi] + 2 glutathione[mi] <=> 2 H2O[mi] + glutathione disulfide[mi]
   Genes: YALI0F21219g